Glycerophospholipid Metabolism in an organism or community that the file does not name
Subsystem of iHol (Cecilio8422/iHol_GSMM), a genome-scale metabolic model of an organism or community that the file does not name. It holds 105 reactions and 15 genes.

1. phosphatidylglycerol phosphate phosphatase (periplasm, n-C14:0) (PGPP120pp), EC 3.1.3.27
   H2O + Phosphatidylglycerophosphate (didodecanoyl, n-C12:0) → Phosphatidylglycerol (didodecanoyl, n-C12:0) + Phosphate  (d)
   Genes: RBRH_03197

2. cardiolipin synthase (periplasmic, n-C12:0) (CLPNS120pp)
   2 Phosphatidylglycerol (didodecanoyl, n-C12:0) ⇌ cardiolipin (tetradodecanoyl, n-C12:0) + Glycerol  (d)
   Genes: RBRH_02093 or RBRH_03593 or RBRH_01758

3. cardiolipin hydrolase (periplasm, n-C12:0) (CLPNH120pp)
   cardiolipin (tetradodecanoyl, n-C12:0) + H2O → H+ + 1,2-didodecanoyl-sn-glycerol 3-phosphate + Phosphatidylglycerol (didodecanoyl, n-C12:0)  (d)

4. cardiolipin synthase (periplasmic, n-C14:0) (CLPNS140pp)
   2 Phosphatidylglycerol (ditetradecanoyl, n-C14:0) ⇌ cardiolipin (tetratetradecanoyl, n-C14:0) + Glycerol  (d)
   Genes: RBRH_02093 or RBRH_03593 or RBRH_01758

5. cardiolipin hydrolase (periplasm, n-C14:0) (CLPNH140pp)
   cardiolipin (tetratetradecanoyl, n-C14:0) + H2O → H+ + 1,2-ditetradecanoyl-sn-glycerol 3-phosphate + Phosphatidylglycerol (ditetradecanoyl, n-C14:0)  (d)

6. cardiolipin synthase (periplasmic, n-C14:1) (CLPNS141pp)
   2 Phosphatidylglycerol (ditetradec-7-enoyl, n-C14:1) ⇌ cardiolipin (tetratetradec-7-enoyl, n-C14:1) + Glycerol  (d)
   Genes: RBRH_02093 or RBRH_03593 or RBRH_01758

7. cardiolipin hydrolase (periplasm, n-C14:1) (CLPNH141pp)
   cardiolipin (tetratetradec-7-enoyl, n-C14:1) + H2O → H+ + 1,2-ditetradec-7-enoyl-sn-glycerol 3-phosphate + Phosphatidylglycerol (ditetradec-7-enoyl, n-C14:1)  (d)

8. cardiolipin synthase (periplasmic, n-C16:0) (CLPNS160pp)
   2 Phosphatidylglycerol (dihexadecanoyl, n-C16:0) ⇌ cardiolipin (tetrahexadecanoyl, n-C16:0) + Glycerol  (d)
   Genes: RBRH_02093 or RBRH_03593 or RBRH_01758

9. cardiolipin hydrolase (periplasm, n-C16:0) (CLPNH160pp)
   cardiolipin (tetrahexadecanoyl, n-C16:0) + H2O → H+ + 1,2-dihexadecanoyl-sn-glycerol 3-phosphate + Phosphatidylglycerol (dihexadecanoyl, n-C16:0)  (d)

10. cardiolipin synthase (periplasmic, n-C16:1) (CLPNS161pp)
   2 Phosphatidylglycerol (dihexadec-9-enoyl, n-C16:1) ⇌ cardiolipin (tetrahexadec-9-enoyl, n-C16:1) + Glycerol  (d)
   Genes: RBRH_02093 or RBRH_03593 or RBRH_01758

11. cardiolipin hydrolase (periplasm, n-C16:1) (CLPNH161pp)
   cardiolipin (tetrahexadec-9-enoyl, n-C16:1) + H2O → H+ + 1,2-dihexadec-9-enoyl-sn-glycerol 3-phosphate + Phosphatidylglycerol (dihexadec-9-enoyl, n-C16:1)  (d)

12. cardiolipin synthase (periplasmic, n-C18:0) (CLPNS180pp)
   2 Phosphatidylglycerol (dioctadecanoyl, n-C18:0) ⇌ cardiolipin (tetraoctadecanoyl, n-C18:0) + Glycerol  (d)
   Genes: RBRH_02093 or RBRH_03593 or RBRH_01758

13. cardiolipin hydrolase (periplasm, n-C18:0) (CLPNH180pp)
   cardiolipin (tetraoctadecanoyl, n-C18:0) + H2O → H+ + 1,2-dioctadecanoyl-sn-glycerol 3-phosphate + Phosphatidylglycerol (dioctadecanoyl, n-C18:0)  (d)

14. cardiolipin synthase (periplasmic, n-C18:1) (CLPNS181pp)
   2 Phosphatidylglycerol (dioctadec-11-enoyl, n-C18:1) ⇌ cardiolipin (tetraoctadec-11-enoyl, n-C18:1) + Glycerol  (d)
   Genes: RBRH_02093 or RBRH_03593 or RBRH_01758

15. cardiolipin hydrolase (periplasm, n-C18:1) (CLPNH181pp)
   cardiolipin (tetraoctadec-11-enoyl, n-C18:1) + H2O → H+ + 1,2-dioctadec-11-enoyl-sn-glycerol 3-phosphate + Phosphatidylglycerol (dioctadec-11-enoyl, n-C18:1)  (d)

16. phosphatidylglycerol phosphate phosphatase (periplasm, n-C14:0) (PGPP140pp)
   H2O + Phosphatidylglycerophosphate (ditetradecanoyl, n-C14:0) → Phosphatidylglycerol (ditetradecanoyl, n-C14:0) + Phosphate  (d)
   Genes: RBRH_03197

17. phosphatidylglycerol phosphate phosphatase (periplasm, n-C14:1) (PGPP141pp)
   H2O + Phosphatidylglycerophosphate (ditetradec-7-enoyl, n-C14:1) → Phosphatidylglycerol (ditetradec-7-enoyl, n-C14:1) + Phosphate  (d)
   Genes: RBRH_03197

18. phosphatidylglycerol phosphate phosphatase (periplasm, n-C16:0) (PGPP160pp), EC 3.1.3.27
   H2O + Phosphatidylglycerophosphate (dihexadecanoyl, n-C16:0) → Phosphatidylglycerol (dihexadecanoyl, n-C16:0) + Phosphate  (d)
   Genes: RBRH_03197

19. phosphatidylglycerol phosphate phosphatase (periplasm, n-C16:1) (PGPP161pp), EC 3.1.3.27
   H2O + Phosphatidylglycerophosphate (dihexadec-9-enoyl, n-C16:1) → Phosphatidylglycerol (dihexadec-9-enoyl, n-C16:1) + Phosphate  (d)
   Genes: RBRH_03197

20. phosphatidylglycerol phosphate phosphatase (periplasm, n-C18:0) (PGPP180pp), EC 3.1.3.27
   H2O + Phosphatidylglycerophosphate (dioctadecanoyl, n-C18:0) → Phosphatidylglycerol (dioctadecanoyl, n-C18:0) + Phosphate  (d)
   Genes: RBRH_03197

21. phosphatidylglycerol phosphate phosphatase (periplasm, n-C18:1) (PGPP181pp), EC 3.1.3.27
   H2O + Phosphatidylglycerophosphate (dioctadec-11-enoyl, n-C18:1) → Phosphatidylglycerol (dioctadec-11-enoyl, n-C18:1) + Phosphate  (d)
   Genes: RBRH_03197

22. Glycerophosphodiester phosphodiesterase (Glycerophosphocholine) (GPDDA1), EC 3.1.4.2, 3.1.4.46
   sn-Glycero-3-phosphocholine + H2O → Choline + Glycerol 3-phosphate + H+  (boundary)
   Genes: RBRH_02322

23. glycerol-3-phosphate acyltransferase (C12:0) (G3PAT120), EC 2.3.1.15
   Dodecanoyl-ACP (n-C12:0ACP) + Glycerol 3-phosphate → 1-dodecanoyl-sn-glycerol 3-phosphate + acyl carrier protein  (boundary)
   Genes: RBRH_03325 and RBRH_02614

24. 1-tetradecanoyl-sn-glycerol 3-phosphate O-acyltransferase (n-C12:0) (AGPAT120), EC 2.3.1.51
   1-dodecanoyl-sn-glycerol 3-phosphate + Dodecanoyl-ACP (n-C12:0ACP) → acyl carrier protein + 1,2-didodecanoyl-sn-glycerol 3-phosphate  (boundary)
   Genes: RBRH_01475 or RBRH_02013

25. CDP-diacylglycerol synthetase (n-C12:0) (DASYN120), EC 2.7.7.41
   CTP + H+ + 1,2-didodecanoyl-sn-glycerol 3-phosphate → CDP-1,2-didodecanoylglycerol + Diphosphate  (boundary)
   Genes: RBRH_03570

26. Phosphatidylglycerol synthase (n-C12:0) (PGSA120), EC 2.7.8.5
   CDP-1,2-didodecanoylglycerol + Glycerol 3-phosphate → CMP + H+ + Phosphatidylglycerophosphate (didodecanoyl, n-C12:0)  (boundary)
   Genes: RBRH_02435

27. phosphatidylglycerol phosphate phosphatase (n-C14:0) (PGPP120), EC 3.1.3.27
   H2O + Phosphatidylglycerophosphate (didodecanoyl, n-C12:0) → Phosphatidylglycerol (didodecanoyl, n-C12:0) + Phosphate  (boundary)
   Genes: RBRH_03197

28. Phosphatidylserine syntase (n-C12:0) (PSSA120), EC 2.7.8.8
   CDP-1,2-didodecanoylglycerol + L-Serine → CMP + H+ + phosphatidylserine (didodecanoyl, n-C12:0)  (boundary)
   Genes: RBRH_02513

29. Phosphatidylserine decarboxylase (n-C12:0) (PSD120), EC 4.1.1.65
   H+ + phosphatidylserine (didodecanoyl, n-C12:0) → CO2 + phosphatidylethanolamine (didodecanoyl, n-C12:0)  (boundary)
   Genes: RBRH_02512

30. glycerol-3-phosphate acyltransferase (C14:0) (G3PAT140), EC 2.3.1.15
   Glycerol 3-phosphate + Myristoyl-ACP (n-C14:0ACP) → 1-tetradecanoyl-sn-glycerol 3-phosphate + acyl carrier protein  (boundary)
   Genes: RBRH_03325 and RBRH_02614

31. 1-tetradecanoyl-sn-glycerol 3-phosphate O-acyltransferase (n-C14:0) (AGPAT140), EC 2.3.1.51
   1-tetradecanoyl-sn-glycerol 3-phosphate + Myristoyl-ACP (n-C14:0ACP) → acyl carrier protein + 1,2-ditetradecanoyl-sn-glycerol 3-phosphate  (boundary)
   Genes: RBRH_01475 or RBRH_02013

32. CDP-diacylglycerol synthetase (n-C14:0) (DASYN140), EC 2.7.7.41
   CTP + H+ + 1,2-ditetradecanoyl-sn-glycerol 3-phosphate → CDP-1,2-ditetradecanoylglycerol + Diphosphate  (boundary)
   Genes: RBRH_03570

33. Phosphatidylglycerol synthase (n-C14:0) (PGSA140)
   CDP-1,2-ditetradecanoylglycerol + Glycerol 3-phosphate → CMP + H+ + Phosphatidylglycerophosphate (ditetradecanoyl, n-C14:0)  (boundary)
   Genes: RBRH_02435

34. phosphatidylglycerol phosphate phosphatase (n-C14:0) (PGPP140)
   H2O + Phosphatidylglycerophosphate (ditetradecanoyl, n-C14:0) → Phosphatidylglycerol (ditetradecanoyl, n-C14:0) + Phosphate  (boundary)
   Genes: RBRH_03197

35. Phosphatidylserine syntase (n-C14:0) (PSSA140)
   CDP-1,2-ditetradecanoylglycerol + L-Serine → CMP + H+ + phosphatidylserine (ditetradecanoyl, n-C14:0)  (boundary)
   Genes: RBRH_02513

36. Phosphatidylserine decarboxylase (n-C14:0) (PSD140)
   H+ + phosphatidylserine (ditetradecanoyl, n-C14:0) → CO2 + phosphatidylethanolamine (ditetradecanoyl, n-C14:0)  (boundary)
   Genes: RBRH_02512

37. glycerol-3-phosphate acyltransferase (C14:1) (G3PAT141), EC 2.3.1.15
   Glycerol 3-phosphate + cis-tetradec-7-enoyl-[acyl-carrier protein] (n-C14:1) → 1-tetradec-7-enoyl-sn-glycerol 3-phosphate + acyl carrier protein  (boundary)
   Genes: RBRH_03325 and RBRH_02614

38. 1-tetradec-7-enoyl-sn-glycerol 3-phosphate O-acyltransferase (n-C14:1) (AGPAT141), EC 2.3.1.51
   1-tetradec-7-enoyl-sn-glycerol 3-phosphate + cis-tetradec-7-enoyl-[acyl-carrier protein] (n-C14:1) → acyl carrier protein + 1,2-ditetradec-7-enoyl-sn-glycerol 3-phosphate  (boundary)
   Genes: RBRH_01475 or RBRH_02013

39. CDP-diacylglycerol synthetase (n-C14:1) (DASYN141), EC 2.7.7.41
   CTP + H+ + 1,2-ditetradec-7-enoyl-sn-glycerol 3-phosphate → CDP-1,2-ditetradec-7-enoylglycerol + Diphosphate  (boundary)
   Genes: RBRH_03570

40. Phosphatidylglycerol synthase (n-C14:1) (PGSA141)
   CDP-1,2-ditetradec-7-enoylglycerol + Glycerol 3-phosphate → CMP + H+ + Phosphatidylglycerophosphate (ditetradec-7-enoyl, n-C14:1)  (boundary)
   Genes: RBRH_02435

41. phosphatidylglycerol phosphate phosphatase (n-C14:1) (PGPP141)
   H2O + Phosphatidylglycerophosphate (ditetradec-7-enoyl, n-C14:1) → Phosphatidylglycerol (ditetradec-7-enoyl, n-C14:1) + Phosphate  (boundary)
   Genes: RBRH_03197

42. Phosphatidylserine syntase (n-C14:1) (PSSA141)
   CDP-1,2-ditetradec-7-enoylglycerol + L-Serine → CMP + H+ + phosphatidylserine (ditetradec-7-enoyl, n-C14:1)  (boundary)
   Genes: RBRH_02513

43. Phosphatidylserine decarboxylase (n-C14:1) (PSD141)
   H+ + phosphatidylserine (ditetradec-7-enoyl, n-C14:1) → CO2 + phosphatidylethanolamine (ditetradec-7-enoyl, n-C14:1)  (boundary)
   Genes: RBRH_02512

44. glycerol-3-phosphate acyltransferase (C16:0) (G3PAT160), EC 2.3.1.15
   Glycerol 3-phosphate + Palmitoyl-ACP (n-C16:0ACP) → 1-hexadecanoyl-sn-glycerol 3-phosphate + acyl carrier protein  (boundary)
   Genes: RBRH_03325 and RBRH_02614

45. 1-hexadecanoyl-sn-glycerol 3-phosphate O-acyltransferase (n-C16:0) (AGPAT160), EC 2.3.1.51
   1-hexadecanoyl-sn-glycerol 3-phosphate + Palmitoyl-ACP (n-C16:0ACP) → acyl carrier protein + 1,2-dihexadecanoyl-sn-glycerol 3-phosphate  (boundary)
   Genes: RBRH_01475 or RBRH_02013

46. CDP-diacylglycerol synthetase (n-C16:0) (DASYN160), EC 2.7.7.41
   CTP + H+ + 1,2-dihexadecanoyl-sn-glycerol 3-phosphate → CDP-1,2-dihexadecanoylglycerol + Diphosphate  (boundary)
   Genes: RBRH_03570

47. Phosphatidylglycerol synthase (n-C16:0) (PGSA160), EC 2.7.8.5
   CDP-1,2-dihexadecanoylglycerol + Glycerol 3-phosphate → CMP + H+ + Phosphatidylglycerophosphate (dihexadecanoyl, n-C16:0)  (boundary)
   Genes: RBRH_02435

48. phosphatidylglycerol phosphate phosphatase (n-C16:0) (PGPP160), EC 3.1.3.27
   H2O + Phosphatidylglycerophosphate (dihexadecanoyl, n-C16:0) → Phosphatidylglycerol (dihexadecanoyl, n-C16:0) + Phosphate  (boundary)
   Genes: RBRH_03197

49. Phosphatidylserine syntase (n-C16:0) (PSSA160), EC 2.7.8.8
   CDP-1,2-dihexadecanoylglycerol + L-Serine → CMP + H+ + phosphatidylserine (dihexadecanoyl, n-C16:0)  (boundary)
   Genes: RBRH_02513

50. Phosphatidylserine decarboxylase (n-C16:0) (PSD160), EC 4.1.1.65
   H+ + phosphatidylserine (dihexadecanoyl, n-C16:0) → CO2 + phosphatidylethanolamine (dihexadecanoyl, n-C16:0)  (boundary)
   Genes: RBRH_02512

51. glycerol-3-phosphate acyltransferase (C16:1) (G3PAT161), EC 2.3.1.15
   Glycerol 3-phosphate + cis-hexadec-9-enoyl-[acyl-carrier protein] (n-C16:1) → 1-hexadec-9-enoyl-sn-glycerol 3-phosphate + acyl carrier protein  (boundary)
   Genes: RBRH_03325 and RBRH_02614

52. 1-hexadec-7-enoyl-sn-glycerol 3-phosphate O-acyltransferase (n-C16:1) (AGPAT161), EC 2.3.1.51
   1-hexadec-9-enoyl-sn-glycerol 3-phosphate + cis-hexadec-9-enoyl-[acyl-carrier protein] (n-C16:1) → acyl carrier protein + 1,2-dihexadec-9-enoyl-sn-glycerol 3-phosphate  (boundary)
   Genes: RBRH_01475 or RBRH_02013

53. CDP-diacylglycerol synthetase (n-C16:1) (DASYN161), EC 2.7.7.41
   CTP + H+ + 1,2-dihexadec-9-enoyl-sn-glycerol 3-phosphate → CDP-1,2-dihexadec-9-enoylglycerol + Diphosphate  (boundary)
   Genes: RBRH_03570

54. Phosphatidylglycerol synthase (n-C16:1) (PGSA161), EC 2.7.8.5
   CDP-1,2-dihexadec-9-enoylglycerol + Glycerol 3-phosphate → CMP + H+ + Phosphatidylglycerophosphate (dihexadec-9-enoyl, n-C16:1)  (boundary)
   Genes: RBRH_02435

55. phosphatidylglycerol phosphate phosphatase (n-C16:1) (PGPP161), EC 3.1.3.27
   H2O + Phosphatidylglycerophosphate (dihexadec-9-enoyl, n-C16:1) → Phosphatidylglycerol (dihexadec-9-enoyl, n-C16:1) + Phosphate  (boundary)
   Genes: RBRH_03197

56. Phosphatidylserine syntase (n-C16:1) (PSSA161), EC 2.7.8.8
   CDP-1,2-dihexadec-9-enoylglycerol + L-Serine → CMP + H+ + phosphatidylserine (dihexadec-9-enoyl, n-C16:1)  (boundary)
   Genes: RBRH_02513

57. Phosphatidylserine decarboxylase (n-C16:1) (PSD161), EC 4.1.1.65
   H+ + phosphatidylserine (dihexadec-9-enoyl, n-C16:1) → CO2 + phosphatidylethanolamine (dihexadec-9enoyl, n-C16:1)  (boundary)
   Genes: RBRH_02512

58. glycerol-3-phosphate acyltransferase (C18:0) (G3PAT180), EC 2.3.1.15
   Glycerol 3-phosphate + Octadecanoyl-ACP (n-C18:0ACP) → 1-octadecanoyl-sn-glycerol 3-phosphate + acyl carrier protein  (boundary)
   Genes: RBRH_03325 and RBRH_02614

59. 1-octadecanoyl-sn-glycerol 3-phosphate O-acyltransferase (n-C18:0) (AGPAT180), EC 2.3.1.51
   1-octadecanoyl-sn-glycerol 3-phosphate + Octadecanoyl-ACP (n-C18:0ACP) → acyl carrier protein + 1,2-dioctadecanoyl-sn-glycerol 3-phosphate  (boundary)
   Genes: RBRH_01475 or RBRH_02013

60. CDP-diacylglycerol synthetase (n-C18:0) (DASYN180), EC 2.7.7.41
   CTP + H+ + 1,2-dioctadecanoyl-sn-glycerol 3-phosphate → CDP-1,2-dioctadecanoylglycerol + Diphosphate  (boundary)
   Genes: RBRH_03570

61. Phosphatidylglycerol synthase (n-C18:0) (PGSA180), EC 2.7.8.5
   CDP-1,2-dioctadecanoylglycerol + Glycerol 3-phosphate → CMP + H+ + Phosphatidylglycerophosphate (dioctadecanoyl, n-C18:0)  (boundary)
   Genes: RBRH_02435

62. phosphatidylglycerol phosphate phosphatase (n-C18:0) (PGPP180), EC 3.1.3.27
   H2O + Phosphatidylglycerophosphate (dioctadecanoyl, n-C18:0) → Phosphatidylglycerol (dioctadecanoyl, n-C18:0) + Phosphate  (boundary)
   Genes: RBRH_03197

63. Phosphatidylserine syntase (n-C18:0) (PSSA180), EC 2.7.8.8
   CDP-1,2-dioctadecanoylglycerol + L-Serine → CMP + H+ + phosphatidylserine (dioctadecanoyl, n-C18:0)  (boundary)
   Genes: RBRH_02513

64. Phosphatidylserine decarboxylase (n-C18:0) (PSD180), EC 4.1.1.65
   H+ + phosphatidylserine (dioctadecanoyl, n-C18:0) → CO2 + phosphatidylethanolamine (dioctadecanoyl, n-C18:0)  (boundary)
   Genes: RBRH_02512

65. glycerol-3-phosphate acyltransferase (C18:1) (G3PAT181), EC 2.3.1.15
   Glycerol 3-phosphate + cis-octadec-11-enoyl-[acyl-carrier protein] (n-C18:1) → 1-octadec-11-enoyl-sn-glycerol 3-phosphate + acyl carrier protein  (boundary)
   Genes: RBRH_03325 and RBRH_02614

66. 1-octadec-7-enoyl-sn-glycerol 3-phosphate O-acyltransferase (n-C18:1) (AGPAT181), EC 2.3.1.51
   1-octadec-11-enoyl-sn-glycerol 3-phosphate + cis-octadec-11-enoyl-[acyl-carrier protein] (n-C18:1) → acyl carrier protein + 1,2-dioctadec-11-enoyl-sn-glycerol 3-phosphate  (boundary)
   Genes: RBRH_01475 or RBRH_02013

67. CDP-diacylglycerol synthetase (n-C18:1) (DASYN181), EC 2.7.7.41
   CTP + H+ + 1,2-dioctadec-11-enoyl-sn-glycerol 3-phosphate → CDP-1,2-dioctadec-11-enoylglycerol + Diphosphate  (boundary)
   Genes: RBRH_03570

68. Phosphatidylglycerol synthase (n-C18:1) (PGSA181), EC 2.7.8.5
   CDP-1,2-dioctadec-11-enoylglycerol + Glycerol 3-phosphate → CMP + H+ + Phosphatidylglycerophosphate (dioctadec-11-enoyl, n-C18:1)  (boundary)
   Genes: RBRH_02435

69. phosphatidylglycerol phosphate phosphatase (n-C18:1) (PGPP181), EC 3.1.3.27
   H2O + Phosphatidylglycerophosphate (dioctadec-11-enoyl, n-C18:1) → Phosphatidylglycerol (dioctadec-11-enoyl, n-C18:1) + Phosphate  (boundary)
   Genes: RBRH_03197

70. Phosphatidylserine syntase (n-C18:1) (PSSA181), EC 2.7.8.8
   CDP-1,2-dioctadec-11-enoylglycerol + L-Serine → CMP + H+ + phosphatidylserine (dioctadec-11-enoyl, n-C18:1)  (boundary)
   Genes: RBRH_02513

71. Phosphatidylserine decarboxylase (n-C18:1) (PSD181), EC 4.1.1.65
   H+ + phosphatidylserine (dioctadec-11-enoyl, n-C18:1) → CO2 + phosphatidylethanolamine (dioctadec-11-enoyl, n-C18:1)  (boundary)
   Genes: RBRH_02512

72. acyl-phosphate:glycerol-3-phosphate acyltransferase (C12:0) (APG3PAT120)
   Dodecanoly-phosphate (n-C12:0) + Glycerol 3-phosphate → 1-dodecanoyl-sn-glycerol 3-phosphate + H+ + Phosphate  (boundary)
   Genes: RBRH_03325

73. acyl-phosphate:glycerol-3-phosphate acyltransferase (C14:0) (APG3PAT140)
   Glycerol 3-phosphate + Tetradecanoyl-phosphate (n-C14:0) → 1-tetradecanoyl-sn-glycerol 3-phosphate + H+ + Phosphate  (boundary)
   Genes: RBRH_03325

74. acyl-phosphate:glycerol-3-phosphate acyltransferase (C14:1) (APG3PAT141)
   Glycerol 3-phosphate + Tetradecanoyl-phosphate (n-C14:1) → 1-tetradec-7-enoyl-sn-glycerol 3-phosphate + H+ + Phosphate  (boundary)
   Genes: RBRH_03325

75. acyl-phosphate:glycerol-3-phosphate acyltransferase (C16:0) (APG3PAT160)
   Glycerol 3-phosphate + Hexadecanoyl-phosphate (n-C16:0) → 1-hexadecanoyl-sn-glycerol 3-phosphate + H+ + Phosphate  (boundary)
   Genes: RBRH_03325

76. acyl-phosphate:glycerol-3-phosphate acyltransferase (C16:1) (APG3PAT161)
   Glycerol 3-phosphate + Hexadecanoyl-phosphate (n-C16:1) → 1-hexadec-9-enoyl-sn-glycerol 3-phosphate + H+ + Phosphate  (boundary)
   Genes: RBRH_03325

77. acyl-phosphate:glycerol-3-phosphate acyltransferase (C18:0) (APG3PAT180)
   Glycerol 3-phosphate + Octadecanoyl-phosphate (n-C18:0) → 1-octadecanoyl-sn-glycerol 3-phosphate + H+ + Phosphate  (boundary)
   Genes: RBRH_03325

78. acyl-phosphate:glycerol-3-phosphate acyltransferase (C18:1) (APG3PAT181)
   Glycerol 3-phosphate + Octadecanoyl-phosphate (n-C18:1) → 1-octadec-11-enoyl-sn-glycerol 3-phosphate + H+ + Phosphate  (boundary)
   Genes: RBRH_03325

79. Glycerophosphodiester phosphodiesterase (Glycerophosphocholine) (GPDDA1pp), EC 3.1.4.2, 3.1.4.46
   sn-Glycero-3-phosphocholine + H2O → Choline + Glycerol 3-phosphate + H+  (d)
   Genes: RBRH_02322

80. Glycerophosphodiester phosphodiesterase (Glycerophosphoethanolamine) (GPDDA2), EC 3.1.4.2, 3.1.4.46
   sn-Glycero-3-phosphoethanolamine + H2O → Ethanolamine + Glycerol 3-phosphate + H+  (boundary)
   Genes: RBRH_02322

81. Glycerophosphodiester phosphodiesterase (Glycerophosphoethanolamine) (GPDDA2pp), EC 3.1.4.2, 3.1.4.46
   sn-Glycero-3-phosphoethanolamine + H2O → Ethanolamine + Glycerol 3-phosphate + H+  (d)
   Genes: RBRH_02322

82. Glycerophosphodiester phosphodiesterase (Glycerophosphoserine) (GPDDA3), EC 3.1.4.46
   Glycerophosphoserine + H2O → Glycerol 3-phosphate + H+ + L-Serine  (boundary)
   Genes: RBRH_02322

83. Glycerophosphodiester phosphodiesterase (Glycerophosphoserine) (GPDDA3pp), EC 3.1.4.46
   Glycerophosphoserine + H2O → Glycerol 3-phosphate + H+ + L-Serine  (d)
   Genes: RBRH_02322

84. Glycerophosphodiester phosphodiesterase (Glycerophosphoglycerol) (GPDDA4), EC 3.1.4.46
   Glycerophosphoglycerol + H2O → Glycerol 3-phosphate + Glycerol + H+  (boundary)
   Genes: RBRH_02322

85. Glycerophosphodiester phosphodiesterase (Glycerophosphoglycerol) (GPDDA4pp), EC 3.1.4.46
   Glycerophosphoglycerol + H2O → Glycerol 3-phosphate + Glycerol + H+  (d)
   Genes: RBRH_02322

86. Glycerophosphodiester phosphodiesterase (Glycerophosphoinositol) (GPDDA5), EC 3.1.4.44
   sn-Glycero-3-phospho-1-inositol + H2O → Glycerol 3-phosphate + H+ + myo-Inositol  (boundary)
   Genes: RBRH_02322

87. Glycerophosphodiester phosphodiesterase (Glycerophosphoinositol) (GPDDA5pp), EC 3.1.4.44
   sn-Glycero-3-phospho-1-inositol + H2O → Glycerol 3-phosphate + H+ + myo-Inositol  (d)
   Genes: RBRH_02322

88. acyl-(acyl carrier protein):phosphate acyltransferase (C12:0) (ACPPAT120)
   Dodecanoyl-ACP (n-C12:0ACP) + H+ + Phosphate → acyl carrier protein + Dodecanoly-phosphate (n-C12:0)  (boundary)
   Genes: RBRH_02618 and RBRH_02614

89. acylphosphatase (C12:0) (APH120)
   Dodecanoly-phosphate (n-C12:0) + H2O → Dodecanoate (n-C12:0) + 2 H+ + Phosphate  (boundary)
   Genes: RBRH_03446

90. acyl-(acyl carrier protein):phosphate acyltransferase (C14:0) (ACPPAT140)
   H+ + Myristoyl-ACP (n-C14:0ACP) + Phosphate → acyl carrier protein + Tetradecanoyl-phosphate (n-C14:0)  (boundary)
   Genes: RBRH_02618 and RBRH_02614

91. acylphosphatase (C14:0) (APH140)
   H2O + Tetradecanoyl-phosphate (n-C14:0) → 2 H+ + Phosphate + tetradecanoate (n-C14:0)  (boundary)
   Genes: RBRH_03446

92. acyl-(acyl carrier protein):phosphate acyltransferase (C14:1) (ACPPAT141)
   H+ + Phosphate + cis-tetradec-7-enoyl-[acyl-carrier protein] (n-C14:1) → acyl carrier protein + Tetradecanoyl-phosphate (n-C14:1)  (boundary)
   Genes: RBRH_02618 and RBRH_02614

93. acylphosphatase (C14:1) (APH141)
   H2O + Tetradecanoyl-phosphate (n-C14:1) → 2 H+ + Phosphate + tetradecenoate (n-C14:1)  (boundary)
   Genes: RBRH_03446

94. acyl-(acyl carrier protein):phosphate acyltransferase (C16:0) (ACPPAT160)
   H+ + Palmitoyl-ACP (n-C16:0ACP) + Phosphate → acyl carrier protein + Hexadecanoyl-phosphate (n-C16:0)  (boundary)
   Genes: RBRH_02618 and RBRH_02614

95. acylphosphatase (C16:0) (APH160)
   H2O + Hexadecanoyl-phosphate (n-C16:0) → 2 H+ + Hexadecanoate (n-C16:0) + Phosphate  (boundary)
   Genes: RBRH_03446

96. acyl-(acyl carrier protein):phosphate acyltransferase (C16:1) (ACPPAT161)
   H+ + cis-hexadec-9-enoyl-[acyl-carrier protein] (n-C16:1) + Phosphate → acyl carrier protein + Hexadecanoyl-phosphate (n-C16:1)  (boundary)
   Genes: RBRH_02618 and RBRH_02614

97. acylphosphatase (C16:1) (APH161)
   H2O + Hexadecanoyl-phosphate (n-C16:1) → 2 H+ + Hexadecenoate (n-C16:1) + Phosphate  (boundary)
   Genes: RBRH_03446

98. acyl-(acyl carrier protein):phosphate acyltransferase (C18:0) (ACPPAT180)
   H+ + Octadecanoyl-ACP (n-C18:0ACP) + Phosphate → acyl carrier protein + Octadecanoyl-phosphate (n-C18:0)  (boundary)
   Genes: RBRH_02618 and RBRH_02614

99. acylphosphatase (C18:0) (APH180)
   H2O + Octadecanoyl-phosphate (n-C18:0) → 2 H+ + octadecanoate (n-C18:0) + Phosphate  (boundary)
   Genes: RBRH_03446

100. acyl-(acyl carrier protein):phosphate acyltransferase (C18:1) (ACPPAT181)
   H+ + cis-octadec-11-enoyl-[acyl-carrier protein] (n-C18:1) + Phosphate → acyl carrier protein + Octadecanoyl-phosphate (n-C18:1)  (boundary)
   Genes: RBRH_02618 and RBRH_02614

101. acylphosphatase (C18:1) (APH181)
   H2O + Octadecanoyl-phosphate (n-C18:1) → 2 H+ + octadecenoate (n-C18:1) + Phosphate  (boundary)
   Genes: RBRH_03446

102. Phosphatidylserine decarboxylase (n-C16:0 16:1) (PPTSDC_n_C16_0_16_1_)
   H+ + ps160161 → CO2 + pe160161  (boundary)
   Genes: RBRH_02512

103. Phosphatidylserine decarboxylase (n-C18:0 18:1) (PPTSDC_n_C18_0_18_1_)
   H+ + ps180181 → CO2 + pe180181  (boundary)
   Genes: RBRH_02512

104. Cardiolipin synthase (n-C16:0 16:1) (CLPNS_n_C16_0_16_1_)
   2 pg160161 → clpn160161 + Glycerol  (boundary)
   Genes: RBRH_02093 or RBRH_03593

105. Cardiolipin synthase (n-C18:0 18:1) (CLPNS_n_C18_0_18_1_)
   2 pg180181 → clpn180181 + Glycerol  (boundary)
   Genes: RBRH_02093 or RBRH_03593